Carbon fixation in photosynthetic organisms in Bradyrhizobium japonicum USDA 6
Subsystem of KBase model GCF_000284375.1, a genome-scale metabolic model of Bradyrhizobium japonicum USDA 6. It holds 5 reactions and 10 genes.
The model file names no subsystems; reactions are grouped by the subsystem or pathway that their identifiers have in BiGG, VMH, KEGG or MetaCyc, so a group may be only a fragment of its pathway.

reaction | equation | compartment | EC | gene rule | PMID
rxn01111_c0: ATP:D-ribulose-5-phosphate 1-phosphotransferase | ATP + D-Ribulose5-phosphate <-> ADP + H+ + D-Ribulose 1,5-bisphosphate | cytosol | 2.7.1.19 | BJ6T_RS34790 | -
rxn00018_c0: 3-phospho-D-glycerate carboxy-lyase (dimerizing; D-ribulose-1,5-bisphosphate-forming) | H2O + CO2 + D-Ribulose 1,5-bisphosphate <-> 2 H+ + 2 3-Phosphoglycerate | cytosol | 4.1.1.39 | BJ6T_RS34775 or BJ6T_RS34770 | -
rxn01334_c0: Sedoheptulose 1,7-bisphosphate D-glyceraldehyde-3-phosphate-lyase | Sedoheptulose 1,7-bisphosphate <-> Glycerone-phosphate + D-Erythrose4-phosphate | cytosol | 4.1.2.-, 4.1.2.13 | BJ6T_RS34780 or BJ6T_RS39725 | -
rxn00785_c0: D-Fructose 6-phosphate:D-glyceraldehyde-3-phosphate glycolaldehyde transferase | D-fructose-6-phosphate + Glyceraldehyde3-phosphate <-> D-Xylulose5-phosphate + D-Erythrose4-phosphate | cytosol | 2.2.1.1 | (BJ6T_RS39705 and BJ6T_RS34785) or BJ6T_RS37035 or BJ6T_RS37040 | -
rxn00548_c0: D-fructose-6-phosphate D-erythrose-4-phosphate-lyase (adding phosphate; acetyl-phosphate-forming) | Phosphate + D-fructose-6-phosphate -> H2O + Acetylphosphate + D-Erythrose4-phosphate | cytosol | 4.1.2.22 | BJ6T_RS35190 | -

Genes: BJ6T_RS34790, BJ6T_RS34780, BJ6T_RS39725, BJ6T_RS34775, BJ6T_RS34770, BJ6T_RS35190, BJ6T_RS39705, BJ6T_RS34785, BJ6T_RS37035, BJ6T_RS37040